Clostridium_innocuum_HFG2 (aitorres2/Analysis-of-Metabolic-Interactions-in-a-Synthetic-Consortium-Including-Butyrogenic-Gut-Microbes): pyrimidine deoxyribonucleosides degradation
Organism: [Clostridium] innocuum
12 reactions and 3 genes.

- Phosphate + Thymidine ⇌ Thymine + deoxyribose-1-phosphate in the cytosol. thymidine:phosphate deoxy-alpha-D-ribosyltransferase (EC 2.4.2.2, 2.4.2.4), encoded by contig_58_210106_211401.
- Phosphate + Deoxyguanosine ⇌ Guanine + deoxyribose-1-phosphate in the cytosol. Deoxyguanosine:orthophosphate ribosyltransferase (EC 2.4.2.2, 2.4.2.4), encoded by contig_11_40901_40110 or contig_58_210106_211401 or contig_7_120707_121513.
- Phosphate + Deoxyuridine ⇌ Uracil + deoxyribose-1-phosphate in the cytosol. deoxyuridine:orthophosphate 2-deoxy-D-ribosyltransferase (EC 2.4.2.2, 2.4.2.4), encoded by contig_11_40901_40110 or contig_58_210106_211401 or contig_7_120707_121513.
- Phosphate + Uridine ⇌ Uracil + Ribose 1-phosphate in the cytosol. Uridine:phosphate alpha-D-ribosyltransferase (EC 2.4.2.2, 2.4.2.3), encoded by contig_58_210106_211401.
- Phosphate + Cytidine ⇌ Ribose 1-phosphate + Cytosine in the cytosol. Cytidine:orthophosphate alpha-D-ribosyltransferase (EC 2.4.2.3, 2.4.2.2), encoded by contig_58_210106_211401.
- Phosphate + Deoxyinosine ⇌ HYXN + deoxyribose-1-phosphate in the cytosol. Deoxyinosine:orthophosphate ribosyltransferase (EC 2.4.2.2, 2.4.2.4), encoded by contig_11_40901_40110 or contig_58_210106_211401 or contig_7_120707_121513.
- deoxyribose-1-phosphate + 5-FU ⇌ Phosphate + Floxuridine in the cytosol. 5-fluorodeoxyuridine:phosphate deoxy-alpha-D-ribosyltransferase (EC 2.4.2.2, 2.4.2.4), encoded by contig_58_210106_211401.
- H2O + H+ + Cytidine → NH3 + Uridine in the cytosol. Cytidine aminohydrolase (EC 3.5.4.5, 3.5.4.14), no gene assigned.
- Phosphate + N-D-Ribosylpyrimidine → H+ + Ribose 1-phosphate + Pyrimidine in the cytosol. Pyrimidine-nucleoside:orthophosphate alpha-D-ribosyltransferase (EC 2.4.2.3, 2.4.2.2), encoded by contig_58_210106_211401.
- H2O + H+ + Deoxycytidine → NH3 + Deoxyuridine in the cytosol. Deoxycytidine aminohydrolase (EC 3.5.4.5, 3.5.4.14), no gene assigned.
- H2O + H+ + 5'-Deoxy-5-fluorocytidine → NH3 + Doxifluridine in the cytosol. 5'-deoxy-5-fluorocytidine aminohydrolase (EC 3.5.4.5, 3.5.4.14), no gene assigned.
- Phosphate + Doxifluridine ⇌ 5-FU + 5-Deoxyribose-1-phosphate in the cytosol. 5'-deoxy-5-fluorouridine:phosphate deoxy-alpha-D-ribosyltransferase (EC 2.4.2.2, 2.4.2.4), encoded by contig_58_210106_211401.